One subsystem of iHsaEC21 (MSBIDynamics/HMPV-Host-VBOF), a genome-scale metabolic model of an organism or community that the file does not name: 20 reactions and 29 genes.
The model file names no subsystems; reactions are grouped by the subsystem or pathway that their identifiers have in BiGG, VMH, KEGG or MetaCyc, so a group may be only a fragment of its pathway.

1. 2.7.7.13-RXN
   alpha-D-mannose 1-phosphate + H+ + GTP <-> GDP-alpha-D-mannose + Diphosphate  (CCO-CYTOSOL)
   Genes: GMPPB [HS10686] or GMPPA [HS07182]

2. MANNPGUANYLTRANGDP-RXN, EC 2.7.7.22
   alpha-D-mannose 1-phosphate + GDP + H+ <-> GDP-alpha-D-mannose + Phosphate  (CCO-CYTOSOL)
   Genes: GMPPB [HS10686] or GMPPA [HS07182]

3. GDPMANDEHYDRA-RXN, EC 4.2.1.47
   GDP-alpha-D-mannose <-> GDP-4-dehydro-alpha-D-rhamnose + H2O  (CCO-CYTOSOL)
   Genes: GMDS [HS03608]

4. 1.1.1.271-RXN
   H+ + GDP-4-dehydro-alpha-D-rhamnose + NADPH <-> NADP+ + GDP-beta-L-fucose  (CCO-CYTOSOL)
   Genes: TSTA3 [HS02591]

5. 2.7.7.30-RXN
   beta-L-fucose 1-phosphate + GTP + H+ <-> GDP-beta-L-fucose + Diphosphate  (CCO-CYTOSOL)
   Genes: FPGT [HS04052]

6. PHOSMANMUT-RXN, EC 5.4.2.8
   alpha-D-mannose 1-phosphate <-> D-mannopyranose 6-phosphate  (CCO-CYTOSOL)
   Genes: PMM1 [HS02079] or PMM2 [HS06747]

7. MANNKIN-RXN, EC 2.7.1.7
   D-mannopyranose + ATP <-> D-mannopyranose 6-phosphate + ADP + H+  (CCO-CYTOSOL)
   Genes: HK3 [HS08548] or HK2 [HS08399] or HK1 [HS08136] or HKDC1 [HS08135]

8. KETOHEXOKINASE-RXN, EC 2.7.1.3
   beta-D-fructofuranose + ATP <-> H+ + beta-D-fructofuranose 1-phosphate + ADP  (CCO-CYTOSOL)
   Genes: KHK [HS06437]

9. RXN-8631, EC 4.1.2.13
   beta-D-fructofuranose 1-phosphate <-> D-glyceraldehyde + Dihydroxyacetone phosphate  (CCO-CYTOSOL)
   Genes: ALDOB [HS06234] or ALDOA [HS07647] or ALDOC [HS03200]

10. D-Fructose 1-phosphate D-glyceraldehyde-3-phosphate-lyase, EC 4.1.2.13
   D-Fructose 1-phosphate <-> Dihydroxyacetone phosphate + D-glyceraldehyde  (CCO-CYTOSOL)
   Genes: ALDOC or ALDOA or ALDOA or ALDOA or ALDOB

11. triokinase, EC 2.7.1.28
   ATP + D-glyceraldehyde -> ADP + Glyceraldehyde 3-phosphate + H+  (CCO-CYTOSOL)

12. R381-RXN, EC 5.1.3.8
   N-acetyl-D-glucosamine <-> N-acetyl-beta-D-mannosamine  (CCO-CYTOSOL)
   Genes: RENBP [HS02337]

13. RXN-16006, EC 5.1.3.8
   N-acetyl-D-glucosamine <-> N-acetyl-D-mannosamine  (CCO-CYTOSOL)
   Genes: RENBP [HS02337]

14. FUCOKINASE-RXN, EC 2.7.1.52
   L-fucopyranose + ATP <-> beta-L-fucose 1-phosphate + ADP + H+  (CCO-CYTOSOL)
   Genes: FUK [HS08207]

15. D-sorbitol reductase, EC 1.1.1.72, 1.1.1.19, 1.1.1.21, 1.1.1.2
   H+ + D-glucopyranose + NADPH -> NADP+ + D-sorbitol  (CCO-CYTOSOL)
   Genes: AKR7A2 or AKR1B1 or AKR1A1 or AKR1A1

16. RXN-7644, EC 1.1.1.14
   D-sorbitol + NAD+ <-> keto-D-fructose + H+ + NADH  (CCO-CYTOSOL)
   Genes: HS16030 or HS14782 or SORD [HS06691]

17. ketohexokinase, EC 2.7.1.3
   ATP + keto-D-fructose -> ADP + D-Fructose 1-phosphate + H+  (CCO-CYTOSOL)
   Genes: KHK or KHK

18. D-sorbitol dehydrogenase (D-fructose producing), EC 1.1.1.14, 1.1.1.15
   NAD+ + D-sorbitol -> H+ + NADH + keto-D-fructose  (CCO-CYTOSOL)
   Genes: SORD

19. Fructose-2,6-bisphosphate 2-phosphatase, EC 3.1.3.46
   beta-D-fructose 2,6-bisphosphate + H2O -> Phosphate + D-Fructose 6-phosphate  (CCO-CYTOSOL)
   Genes: PFKFB2 or PFKFB1 or PFKFB3 or FBP1 or FBP2 or PFKFB4

20. 6-phosphofructo-2-kinase, EC 2.7.1.105
   ATP + D-Fructose 6-phosphate -> ADP + H+ + beta-D-fructose 2,6-bisphosphate  (CCO-CYTOSOL)
   Genes: PFKFB4 or PFKFB3 or PFKFB1 or PFKFB2

Genes: GMPPB, GMPPA, PMM1, PMM2, KHK, ALDOB, ALDOA, ALDOC, FPGT, RENBP, HK3, HK2, HK1, HKDC1, HS16030, HS14782, SORD, GMDS, TSTA3, FUK, PFKFB2, PFKFB1, PFKFB3, FBP1, FBP2, PFKFB4, AKR7A2, AKR1B1, AKR1A1

Subsystem: Fructose and mannose metabolism